Alanine and Aspartate Metabolism in Gordonibacter pamelaeae 7 10 1 b 7 10 1 bT
Subsystem of EMBL GEMs Gordonibacter pamelaeae 7 10 1 b 7 10 1 bT, a genome-scale metabolic model of Gordonibacter pamelaeae 7 10 1 b 7 10 1 bT. It holds 5 reactions and 5 genes.
The model file names no subsystems; reactions are grouped by the subsystem or pathway that their identifiers have in BiGG, VMH, KEGG or MetaCyc, so a group may be only a fragment of its pathway.

1. Alanine racemase (ALAR), EC 5.1.1.1
   L-Alanine <-> D-Alanine  (cytosol)
   Genes: WP_041240255.1

2. L-alanine transaminase (ALATA_L), EC 2.6.1.2
   2-Oxoglutarate + L-Alanine <-> L-Glutamate + Pyruvate  (cytosol)
   Genes: C1877_RS06145

3. Aspartate transaminase (ASPTA), EC 2.6.1.1
   2-Oxoglutarate + L-Aspartate <-> L-Glutamate + Oxaloacetate  (cytosol)
   Genes: C1877_RS06145 or WP_083809269.1

4. Asparagine synthase (glutamine-hydrolysing) (ASNS1), EC 6.3.5.4
   L-Aspartate + ATP + L-Glutamine + H2O -> AMP + L-Asparagine + L-Glutamate + H+ + Diphosphate  (cytosol)
   Genes: WP_015540391.1

5. L-aspartate oxidase (ASPO1), EC 1.4.3.2
   L-Aspartate + H2O + O2 -> Hydrogen peroxide + Ammonium + Oxaloacetate  (cytosol)
   Genes: WP_041239584.1